EMBL GEMs Treponema succinifaciens DSM 2489: Reactions with no subsystem
Organism: Treponema succinifaciens DSM 2489
10 reactions and 8 genes.

1. LL-diaminopimelate aminotransferase, EC 2.6.1.83
   LL-2,6-Diaminoheptanedioate + 2-Oxoglutarate → L-Glutamate + H+ + H2O + 2,3,4,5-Tetrahydrodipicolinate  (cytosol)
   Genes: TRESU_RS02135 [WP_013700678_1]

2. Biomass reaction
   0.000215957 10-Formyltetrahydrofolate + 0.497466 L-Alanine + 0.000215957 S-Adenosyl-L-methionine + 0.286451 L-Arginine + 0.233442 L-Asparagine + 0.233442 L-Aspartate + 52.4155 ATP + 0.00504062 Calcium + 0.00504062 Chloride + 0.000557809 Coenzyme A + 9.68419e-05 Co2+ + 0.129292 CTP + 0.000686609 Cu2+ + 0.0886878 L-Cysteine + 0.0253397 DATP + 0.0261638 DCTP + 0.0261638 DGTP + 0.0253397 DTTP + 0.000215957 Flavin adenine dinucleotide oxidized + 0.00650293 Fe2+ + 0.00756142 Fe3+ + 0.254849 L-Glutamine + 0.254849 L-Glutamate + 0.59329 Glycine + 0.208303 GTP + 47.0666 H2O + 0.0917461 L-Histidine + 0.281354 L-Isoleucine + 0.189029 Potassium + 0.436303 L-Leucine + 0.332324 L-Lysine + 0.148832 L-Methionine + 0.00840103 Magnesium + 0.000215957 5,10-Methylenetetrahydrofolate + 0.000669178 Mn2+ + 9.68419e-05 Menaquinol 8 + 0.00177318 Nicotinamide adenine dinucleotide + 0.000432883 Nicotinamide adenine dinucleotide phosphate + 0.179414 L-Phenylalanine + 0.214074 L-Proline + 0.000215957 Pyridoxal 5'-phosphate + 0.000215957 Riboflavin + 0.208977 L-Serine + 0.004201 Sulfate + 0.000215957 5,6,7,8-Tetrahydrofolate + 0.000215957 Thiamine diphosphate + 0.245675 L-Threonine + 0.0550478 L-Tryptophan + 0.133541 L-Tyrosine + 0.0968419 Undecaprenyl-diphospho-N-acetylmuramoyl-(N-acetylglucosamine)-L-ala-D-glu-meso-2,6-diaminopimeloyl-D-ala-D-ala + 0.139553 UTP + 0.409798 L-Valine + 0.000330231 Zinc → 52.2462 ADP + 52.2462 H+ + 52.242 Phosphate + 0.749462 Diphosphate  (cytosol)

3. Ferredoxin : nadp reductase
   H+ + Nicotinamide adenine dinucleotide - reduced + 2 Nicotinamide adenine dinucleotide phosphate + Ferredoxin (reduced form 4:2) → Nicotinamide adenine dinucleotide + 2 Nicotinamide adenine dinucleotide phosphate - reduced + Ferredoxin (oxidized form 4:2)  (cytosol)
   Genes: gltA [WP_013700373_1]

4. Acetohydroxy acid isomeroreductase, EC 1.1.1.86
   (S)-2-Acetolactate + H+ + Nicotinamide adenine dinucleotide phosphate - reduced → (R)-2,3-Dihydroxy-3-methylbutanoate + Nicotinamide adenine dinucleotide phosphate  (cytosol)
   Genes: ilvC [WP_013701026_1]

5. Nicotinate phosphoribosyltransferase
   Nicotinate D-ribonucleotide + Diphosphate ⇌ H+ + Nicotinate + 5-Phospho-alpha-D-ribose 1-diphosphate  (cytosol)
   Genes: TRESU_RS05280 [WP_013701248_1]

6. Phosphoglycerate kinase
   3-Phospho-D-glyceroyl phosphate + ADP ⇌ 3-Phospho-D-glycerate + ATP  (cytosol)
   Genes: TRESU_RS08480 [WP_013701839_1]

7. Phosphoglycerate mutase, EC 5.4.2.12
   3-Phospho-D-glycerate ⇌ D-Glycerate 2-phosphate  (cytosol)
   Genes: gpmI [WP_013702136_1]

8. SCYSSL
   2 Reduced glutathione + S-Sulfo-L-cysteine ⇌ L-Cysteine + Oxidized glutathione + H+ + Sulfite  (cytosol)

9. Cysteine lyase (nadph)
   L-Cysteine + H+ + Nicotinamide adenine dinucleotide phosphate - reduced → L-Alanine + Hydrogen sulfide + Nicotinamide adenine dinucleotide phosphate  (cytosol)
   Genes: TRESU_RS08385 [WP_013701821_1]

10. Xylose isomerase, EC 5.3.1.5
   D-Fructose → D-Glucose  (cytosol)
   Genes: xylA [WP_013701478_1]

Genes: TRESU_RS08385, TRESU_RS02135, gltA, ilvC, TRESU_RS05280, TRESU_RS08480, gpmI, xylA